A KEGG organism pathway
Organism: Serratia plymuthica S13 (Prokaryotes > Bacteria > Enterobacteria > Serratia)
Derived from the reference map by orthology, which does not show that the pathway is active here.

Reactions
- 3-Phosphonopyruvate => Phosphonoacetaldehyde. 3-Phosphonopyruvate <=> Phosphonoacetaldehyde + CO2 (R04053, EC 4.1.1.82). Catalysed by phosphonopyruvate decarboxylase: M621_16410.
- Methylphosphonate => alpha-D-Ribose 1-methylphosphonate 5-triphosphate. ATP + Methylphosphonate <=> alpha-D-Ribose 1-methylphosphonate 5-triphosphate + Adenine (R10185, EC 2.7.8.37). Catalysed by alpha-D-ribose 1-methylphosphonate 5-triphosphate synthase subunit PhnL: M621_02015; alpha-D-ribose 1-methylphosphonate 5-triphosphate synthase subunit PhnI: M621_02030; alpha-D-ribose 1-methylphosphonate 5-triphosphate synthase subunit PhnH: phnH (M621_02035); alpha-D-ribose 1-methylphosphonate 5-triphosphate synthase subunit PhnG: M621_02040.
- alpha-D-Ribose 1-methylphosphonate 5-triphosphate => alpha-D-Ribose 1-methylphosphonate 5-phosphate. alpha-D-Ribose 1-methylphosphonate 5-triphosphate + H2O <=> alpha-D-Ribose 1-methylphosphonate 5-phosphate + Diphosphate (R10186, EC 3.6.1.63). Catalysed by alpha-D-ribose 1-methylphosphonate 5-triphosphate diphosphatase: M621_02010.
- alpha-D-Ribose 1-methylphosphonate 5-phosphate => Methane + alpha-D-Ribose 1,2-cyclic phosphate 5-phosphate. alpha-D-Ribose 1-methylphosphonate 5-phosphate + S-Adenosyl-L-methionine + Reduced acceptor <=> alpha-D-Ribose 1,2-cyclic phosphate 5-phosphate + Methane + L-Methionine + 5'-Deoxyadenosine + Acceptor (R10204, EC 4.7.1.1). Catalysed by alpha-D-ribose 1-methylphosphonate 5-phosphate C-P lyase: M621_02025.
- alpha-D-Ribose 1,2-cyclic phosphate 5-phosphate => D-Ribose 1,5-bisphosphate. alpha-D-Ribose 1,2-cyclic phosphate 5-phosphate + H2O <=> D-Ribose 1,5-bisphosphate (R10205, EC 3.1.4.55). Catalysed by phosphoribosyl 1,2-cyclic phosphate phosphodiesterase: phnP (M621_01995).
- 2-Aminoethylphosphonate => Phosphonoacetaldehyde. 2-Aminoethylphosphonate + Pyruvate <=> Phosphonoacetaldehyde + L-Alanine (R04152, EC 2.6.1.37). Catalysed by 2-aminoethylphosphonate-pyruvate transaminase: M621_16420.
- 2-Aminoethylphosphonate => (2-Amino-1-hydroxyethyl)phosphonate. 2-Aminoethylphosphonate + 2-Oxoglutarate + Oxygen <=> (2-Amino-1-hydroxyethyl)phosphonate + Succinate + CO2 (R10724, EC 1.14.11.46). Catalysed by 2-aminoethylphosphonate dioxygenase: M621_16415.

This pathway is Phosphonate and phosphinate metabolism - Serratia plymuthica S13.
KEGG pathway sry00440
Class: Metabolism > Metabolism of other amino acids
